Lactobacillus crispatus DSM 20584 = JCM 1185 (Tjmoutinho/Lactobacillus): Exchange and demand reactions
Organism: Lactobacillus crispatus DSM 20584 = JCM 1185 = ATCC 33820
93 reactions.

Boundary reactions, extracellular, both ways: H+; L-methionine R-oxide; Pb; Glycine; L-alanylglycine; ala-L-Thr-L; ala-L-glu-L; Salicin; Cd2+; GLUM; D-Fructose; Glycerol-3-phosphate; H2O; Cu2+; D-Mannitol; Cys-Gly; L-Arginine; Ornithine; Maltose; Glycerol; Gly-Met; Phosphate; L-Methionine; Zn2+; ala-L-asp-L; Sucrose; Dulcose; Gly-Phe; D-Serine; L-Glutamate; GABA; L-Serine; D-Methionine; N-Acetyl-D-glucosamine; Gly-Cys; Ursin; LACT; XAN; Gly-Gln; Riboflavin; Amylotriose; Sorbitol; D-Alanine; Mg; L-Malate; Na+; D-Mannose; Gly-Tyr; fe3; Co2+; L-Methionine S-oxide; 2-Oxoglutarate; Hg2+; Ala-Leu; gly-asp-L; D-Glucose; TRHL; HYXN; gly-pro-L; Maltohexaose; Gly-Leu; O2; gly-glu-L; Ala-Gln; Uracil; L-Glutamine; met-L-ala-L; gly-asn-L; K+; Ala-His; Thiamin; CELB; CO2; L-Tryptophan; L-Isoleucine; Cobinamide; Sulfate; Mn2+; Ca2+; Heme; L-Valine; CoA; meso-2,6-Diaminopimelate; Menaquinone 7; Putrescine; Spermidine; L-Lysine; Folate; Guanosine; ocdca; NADP; Cl-.

Boundary reactions, cytosol, both ways: Biomass.